One subsystem of Path2Models BMID000000141061, a genome-scale metabolic model of Chlamydia trachomatis serovar A (strain HAR-13 / ATCC VR-571B): 9 reactions and 10 genes.
The model assigns no subsystems; reactions are grouped by the KEGG pathway of their KEGG reaction, so a group may be only a fragment of its pathway. Arrows are two-way because the pipeline did not curate directions.

1. alpha-D-Glucose 6-phosphate ketol-isomerase, EC 5.3.1.9
   beta-D-fructofuranose 6-phosphate(2-) <=> alpha-D-glucose 6-phosphate(2-)  (intracellular)
   Genes: CTA_0412 or MetaCyc_GJU4_399_MONOMER

2. alpha-D-Glucose 1-phosphate 1,6-phosphomutase, EC 5.4.2.10, 5.4.2.2, 5.4.2.5, 5.4.2.6, 5.4.2.8
   alpha-D-glucose 6-phosphate(2-) <=> alpha-D-glucose 1-phosphate(2-)  (intracellular)
   Genes: MetaCyc_GJU4_309_MONOMER

3. ATP:alpha-D-glucose-1-phosphate adenylyltransferase, EC 2.7.7.27
   H(+) + ATP + alpha-D-glucose 1-phosphate(2-) <=> diphosphate(3-) + ADP-D-glucose  (intracellular)
   Genes: CTA_0536 or MetaCyc_GJU4_519_MONOMER

4. ADP-glucose:1,4-alpha-D-glucan 4-alpha-D-glucosyltransferase, EC 2.4.1.21
   linear maltodextrin + ADP <=> ADP-D-glucose + linear maltodextrin  (intracellular)
   Genes: CTA_0869

5. 1,4-alpha-D-Glucan:1,4-alpha-D-glucan 6-alpha-D-(1,4-alpha-D-glucano)-transferase, EC 2.4.1.18
   linear maltodextrin <=> starch  (intracellular)
   Genes: CTA_0946

6. 1,4-alpha-D-Glucan:orthophosphate alpha-D-glucosyltransferase, EC 2.4.1.1
   linear maltodextrin + alpha-D-glucose 1-phosphate(2-) <=> starch + phosphate  (intracellular)
   Genes: CTA_0270

7. R09995
   alpha,alpha-trehalose <=> starch  (intracellular)
   Genes: CTA_0046

8. 1,4-alpha-D-Glucan:1,4-alpha-D-glucan 4-alpha-D-glycosyltransferase, EC 2.4.1.25
   maltose <=> D-glucopyranose + linear maltodextrin  (intracellular)
   Genes: CTA_0092

9. maltose glucohydrolase, EC 3.2.1.20
   maltose + H2O <=> 2 alpha-D-glucose  (intracellular)
   Genes: CTA_0092

Genes: CTA_0412, MetaCyc_GJU4_399_MONOMER, CTA_0536, MetaCyc_GJU4_519_MONOMER, CTA_0946, CTA_0270, CTA_0092, CTA_0869, CTA_0046, MetaCyc_GJU4_309_MONOMER

Subsystem: Starch and sucrose metabolism